Cardiolipin Biosynthesis CL(14:0/20:5(5Z,8Z,11Z,14Z,17Z)/18:4(6Z,9Z,12Z,15Z)/20:5(5Z,8Z,11Z,14Z,17Z)) (SMP0202329, PW204022)

Organism: Homo sapiens
Category: Metabolic

Description
Cardiolipin (CL) is an important component of the inner mitochondrial membrane where it constitutes about 20% of the total lipid composition. It is essential for the optimal function of numerous enzymes that are involved in mitochondrial energy metabolism (Wikipedia). Cardiolipin biosynthesis occurs mainly in the mitochondria, but there also exists an alternative synthesis route for CDP-diacylglycerol that takes place in the endoplasmic reticulum. This second route may supplement this pathway. All membrane-localized enzymes are coloured dark green in the image. First, dihydroxyacetone phosphate (or glycerone phosphate) from glycolysis is used by the cytosolic enzyme glycerol-3-phosphate dehydrogenase [NAD(+)] to synthesize sn-glycerol 3-phosphate. Second, the mitochondrial outer membrane enzyme glycerol-3-phosphate acyltransferase esterifies an acyl-group to the sn-1 position of sn-glycerol 3-phosphate to form 1-acyl-sn-glycerol 3-phosphate (lysophosphatidic acid or LPA). Third, the enzyme 1-acyl-sn-glycerol-3-phosphate acyltransferase converts LPA into phosphatidic acid (PA or 1,2-diacyl-sn-glycerol 3-phosphate) by esterifying an acyl-group to the sn-2 position of the glycerol backbone. PA is then transferred to the inner mitochondrial membrane to continue cardiolipin synthesis. Fourth, magnesium-dependent phosphatidate cytidylyltransferase catalyzes the conversion of PA into CDP-diacylglycerol. Fifth, CDP-diacylglycerol--glycerol-3-phosphate 3-phosphatidyltransferase synthesizes phosphatidylglycerophosphate (PGP). Sixth, phosphatidylglycerophosphatase and protein-tyrosine phosphatase dephosphorylates PGP to form phosphatidylglycerol (PG). Last, cardiolipin synthase catalyzes the synthesis of cardiolipin by transferring a phosphatidyl group from a second CDP-diacylglycerol to PG. It requires a divalent metal cation cofactor.

Reactions among these elements
1. Dihydroxyacetone phosphate + NADH => Glycerol 3-phosphate + NAD; catalysed by Glycerol-3-phosphate dehydrogenase [NAD(+)], cytoplasmic (GPD1)
2. CDP-DG(14:0/20:5(5Z,8Z,11Z,14Z,17Z)) + Glycerol 3-phosphate => PGP(14:0/20:5(5Z,8Z,11Z,14Z,17Z)) + Cytidine monophosphate; catalysed by CDP-diacylglycerol--glycerol-3-phosphate 3-phosphatidyltransferase, mitochondrial
3. Tetradecanoyl-CoA  + Glycerol 3-phosphate => Coenzyme A + LysoPA(14:0/0:0); catalysed by Glycerol-3-phosphate acyltransferase (GPAM), glycerol-3-phosphate acyltransferase
4. LysoPA(14:0/0:0) + Eicosapentaenoyl-CoA => Coenzyme A + PA(14:0/20:5(5Z,8Z,11Z,14Z,17Z)); catalysed by 1-Acyl-sn-glycerol-3-phosphate acyltransferase epsilon

Proteins
Glycerol-3-phosphate dehydrogenase [NAD(+)], cytoplasmic (GPD1, P21695); 1-Acyl-sn-glycerol-3-phosphate acyltransferase epsilon (AGPAT5, Q9NUQ2); Phosphatidate cytidylyltransferase 2 (CDS2, O95674); CDP-diacylglycerol--glycerol-3-phosphate 3-phosphatidyltransferase, mitochondrial (PGS1, Q32NB8); Phosphatidylglycerophosphatase and protein-tyrosine phosphatase 1 (PTPMT1, Q8WUK0); Cardiolipin synthase (CRLS1, Q9UJA2); Glycerol-3-phosphate acyltransferase

Genes in the diagram
GPAM

Metabolites
CDP-DG(14:0/20:5(5Z,8Z,11Z,14Z,17Z)); Coenzyme A; Cytidine monophosphate; Cytidine triphosphate; Dihydroxyacetone phosphate; Eicosapentaenoyl-CoA; Glycerol 3-phosphate; Hydrogen Ion; LysoPA(14:0/0:0); NAD; NADH; PA(14:0/20:5(5Z,8Z,11Z,14Z,17Z)); PG(16:0/16:0); PGP(14:0/20:5(5Z,8Z,11Z,14Z,17Z)); Phosphate; Pyrophosphate; Tetradecanoyl-CoA ; Water

References
PMID 16678169, PMID 21173190, PMID 22409430, PMID 16460752, PMID 24549054, PMID 7772607, PMID 14702039, PMID 17974005